Ubiquinone and other terpenoid-quinone biosynthesis in Providencia alcalifaciens
Subsystem of 126385.6 (emmamglass/ProbioticsAndWomensHealth), a genome-scale metabolic model of Providencia alcalifaciens. It holds 31 reactions and 38 genes.
The model file names no subsystems; reactions are grouped by the subsystem or pathway that their identifiers have in BiGG, VMH, KEGG or MetaCyc, so a group may be only a fragment of its pathway.
Gene identifiers with a prefix, such as pses:PSCI_3265, appear to be sequence matches in KEGG and can belong to other species.

1. 4-Hydroxybenzoyl-CoA hydrolase (rxn00965_c), EC 3.1.2.23
   4-Hydroxybenzoyl-CoA + H2O => 4-Hydroxybenzoate + CoA + H+  (cytosol)
   Genes: pses:PSCI_3265 or pala:CO695_02400

2. All-Trans-Octaprenyl-Diphosphate:4-Hydroxybenzoate 3-Octaprenyltransferase (rxn03893_c), EC 2.5.1.-, 2.5.1.39
   Farnesylfarnesylgeraniol + 4-Hydroxybenzoate => 3-Octaprenyl-4-hydroxybenzoate + PPi + H+  (cytosol)
   Genes: pala:CO695_02695

3. Polyisopentenylpyrolinate:4-hydroxybenzoate nonaprenyltransferase (rxn11643_c), EC 2.5.1.-, 2.5.1.39
   Polyprenyl diphosphate + 4-Hydroxybenzoate <=> PPi + H+ + 4-Hydroxy-3-polyprenylbenzoate  (cytosol)
   Genes: pala:CO695_02695

4. 4-hydroxy-3-polyprenylbenzoate carboxy-lyase (rxn33766_c), EC 4.1.1.-
   2-Polyprenylphenol + CO2 <=> 4-Hydroxy-3-polyprenylbenzoate + H+  (cytosol)
   Genes: pala:CO695_02005 or pala:CO695_11695

5. chorismate pyruvate-lyase (4-hydroxybenzoate-forming) (rxn00966_c), EC 4.1.3.40
   Chorismate => Pyruvate + 4-Hydroxybenzoate  (cytosol)
   Genes: pala:CO695_02700

6. Menf (rxn19940_c), EC 5.4.4.2, 5.4.99.6
   Chorismate <=> Isochorismate  (cytosol)
   Genes: pala:CO695_11850

7. Sephchc Synthase (rxn17648_c), EC 2.2.1.9
   2-Oxoglutarate + H+ + Isochorismate => 2-Succinyl-5-enolpyruvyl-6-hydroxy-3-cyclohexene-1-carboxylate + CO2  (cytosol)
   Genes: pala:CO695_11855

8. 5-Enolpyruvoyl-6-Hydroxy-2-Succinylcyclohex-3-Ene-1-Carboxylate Pyruvate-Lyase [(1R,6R)-6-Hydroxy-2-Succinylcyclohexa-2,4-Diene-1-Carboxylate-Forming] (rxn25492_c), EC 4.2.99.20
   2-Succinyl-5-enolpyruvyl-6-hydroxy-3-cyclohexene-1-carboxylate => Pyruvate + SHCHC  (cytosol)
   Genes: pala:CO695_11860

9. (1R,6R)-6-hydroxy-2-succinylcyclohexa-2,4-diene-1-carboxylate hydrolyase (2-succinylbenzoate-forming) (rxn20471_c), EC 4.2.1.113
   SHCHC => H2O + Succinylbenzoate  (cytosol)
   Genes: pala:CO695_11870

10. O-Succinylbenzoate:CoA ligase (AMP-forming) (rxn02831_c), EC 6.2.1.26
   Succinylbenzoate + ATP + CoA => Succinylbenzoyl-CoA + PPi + AMP + H+  (cytosol)
   Genes: pala:CO695_11875

11. Naphthoate Synthase (rxn32673_c), EC 4.1.3.36
   H+ + Succinylbenzoyl-CoA <=> 1,4-Dihydroxy-2-naphthoyl-CoA + H2O  (cytosol)
   Genes: pala:CO695_11865

12. 1,4-dihydroxy-2-naphthoyl-CoA hydrolase (rxn25494_c), EC 3.1.2.28
   H2O + 1,4-Dihydroxy-2-naphthoyl-CoA => CoA + H+ + 1-4-Dihydroxy-2-naphthoate  (cytosol)
   Genes: pala:CO695_15925 or mmar:MODMU_3390 or noz:DMB37_11380

13. rxn04673 (rxn04673_c), EC 2.5.1.-
   1-4-Dihydroxy-2-naphthoate + Phytyl diphosphate => Demethylphylloquinone + CO2 + PPi + 2 H+  (cytosol)
   Genes: pala:CO695_05170

14. rxn04674 (rxn04674_c), EC 2.1.1.163
   Demethylphylloquinone + S-Adenosyl-L-methionine => Vitamin K1 + S-Adenosyl-homocysteine + H+  (cytosol)
   Genes: opr:Ocepr_1200 or ppac:PAP_00210 or pala:CO695_02045

15. R05614 (rxn32357_c), EC 2.1.1.64
   S-Adenosyl-L-methionine + 2-Octaprenyl-3-methyl-5-hydroxy-6-methoxy-1,4-benzoquinone <=> S-Adenosyl-homocysteine + Ubiquinone-8 + 3 H+  (cytosol)
   Genes: nhl:Nhal_2413 or pala:CO695_11915 or hjo:AY555_05475 or mbl:AAX09_09600

16. S-Adenosyl-L-Methionine:3-(All-Trans-Octaprenyl)Benzene-1,2-Diol 2-O-Methyltransferase (rxn03395_c), EC 2.1.1.222
   2-Octaprenyl-6-hydroxyphenol + S-Adenosyl-L-methionine <=> 2-Octaprenyl-6-methoxyphenol + S-Adenosyl-homocysteine + H+  (cytosol)
   Genes: nhl:Nhal_2413 or pala:CO695_11915 or hjo:AY555_05475 or mbl:AAX09_09600

17. S-Adenosyl-L-Methionine:3-Polyprenylcatechol 1-O-Methyltransferase; (rxn33220_c), EC 2.1.1.-, 2.1.1.222
   3-Polyprenylcatechol + S-Adenosyl-L-methionine <=> 2-Polyprenyl-6-methoxyphenol + S-Adenosyl-homocysteine + H+  (cytosol)
   Genes: nhl:Nhal_2413 or pala:CO695_11915 or hjo:AY555_05475 or mbl:AAX09_09600

18. R08781 (rxn15785_c), EC 2.1.1.114, 2.1.1.64
   2-Polyprenyl-3-methyl-5-hydroxy-6-methoxy-1,4-benzoquinone + S-Adenosyl-L-methionine <=> Q + S-Adenosyl-homocysteine  (cytosol)
   Genes: nhl:Nhal_2413 or pala:CO695_11915 or hjo:AY555_05475 or mbl:AAX09_09600

19. R08774 (rxn15783_c), EC 2.1.1.201
   2-Polyprenyl-6-methoxy-1,4-benzoquinone + S-Adenosyl-L-methionine <=> 2-Polyprenyl-3-methyl-6-methoxy-1,4-benzoquinone + S-Adenosyl-homocysteine + H+  (cytosol)
   Genes: opr:Ocepr_1200 or ppac:PAP_00210 or pala:CO695_02045

20. S-Adenosyl-L-Methione:Demethylmenaquinone Methyltransferase (rxn06831_c), EC 2.1.1.163
   2dmmq7 + S-Adenosyl-L-methionine <=> S-Adenosyl-homocysteine + H+ + mql7  (cytosol)
   Genes: opr:Ocepr_1200 or ppac:PAP_00210 or pala:CO695_02045

21. S-adenosyl-L-methione:demethylmenaquinol methyltransferase (rxn16584_c), EC 2.1.1.163
   Demethylmenaquinol + S-Adenosyl-L-methionine <=> S-Adenosyl-homocysteine + H+ + Menaquinol  (cytosol)
   Genes: opr:Ocepr_1200 or ppac:PAP_00210 or pala:CO695_02045

22. Nadh:Menaquinone Oxidoreductase (rxn11156_c), EC 1.6.5.2
   NADH + H+ + mql7 <=> NAD + Menaquinol  (cytosol)
   Genes: bcz:BCE33L3128 or esj:SJ05684_b55300 or dgi:Desgi_2643 or csb:CLSA_c08550 or dat:HRM2_16600

23. R08775 (rxn15784_c), EC 1.14.13.-
   NADPH + O2 + 2-Polyprenyl-3-methyl-6-methoxy-1,4-benzoquinone <=> 2-Polyprenyl-3-methyl-5-hydroxy-6-methoxy-1,4-benzoquinone + H2O + NADP  (cytosol)
   Genes: pala:CO695_18685 or haxi:HAALTHF_26530n

24. R08773 (rxn15782_c), EC 1.14.13.-
   O2 + 2-Polyprenyl-6-methoxyphenol <=> 2-Polyprenyl-6-methoxy-1,4-benzoquinone + H2O  (cytosol)
   Genes: pala:CO695_10180

25. Tyrosine Transaminase (rxn37937_c), EC 2.6.1.1, 2.6.1.5, 2.6.1.57
   L-Tyrosine + 2-Oxoglutarate <=> p-hydroxyphenylpyruvate + L-Glutamate  (cytosol)
   Genes: pala:CO695_17980 or pala:CO695_02170 or pala:CO695_17305 or pala:CO695_13225

26. rxn03397_c, EC 2.1.1.201
   2-Octaprenyl-6-methoxy-1,4-benzoquinone + S-Adenosyl-L-methionine => 2-Octaprenyl-3-methyl-6-methoxy-1,4-benzoquinone + S-Adenosyl-homocysteine + H+  (cytosol)
   Genes: opr:Ocepr_1200 or ppac:PAP_00210 or pala:CO695_02045

27. 2-Octaprenyl-3-Methyl-6-Methoxy-1,4-Benzoquinone ,Nadph2:Oxygen Oxidoreductase (rxn04139_c), EC 1.14.13.-
   NADPH + O2 + 3 H+ + 2-Octaprenyl-3-methyl-6-methoxy-1,4-benzoquinone => 2-Octaprenyl-3-methyl-5-hydroxy-6-methoxy-1,4-benzoquinone + H2O + NADP  (cytosol)
   Genes: pala:CO695_18685

28. rxn03394 (rxn03394_c), EC 1.14.13.-
   2-Octaprenylphenol + NADPH + O2 + H+ => 2-Octaprenyl-6-hydroxyphenol + H2O + NADP  (cytosol)
   Genes: pala:CO695_10185

29. 2-polyprenylphenol,NADPH:oxygen oxidoreductase (6-hydroxylating) (rxn32466_c)
   NADPH + O2 + H+ + 2-Polyprenylphenol <=> H2O + NADP + 3-Polyprenylcatechol  (cytosol)
   Genes: pala:CO695_10185

30. RXN-2562 (rxn23800_c), EC 2.1.1.95
   delta-Tocopherol + S-Adenosyl-L-methionine => beta-Tocopherol + S-Adenosyl-homocysteine + H+  (cytosol)
   Genes: pgm:PGRAT_11460 or tmc:LMI_3088

31. S-adenosyl-L-methionine:gamma-tocopherol 5-O-methyltransferase (rxn27334_c), EC 2.1.1.95
   gamma-Tocopherol + S-Adenosyl-L-methionine => Vitamin E + S-Adenosyl-homocysteine + H+  (cytosol)
   Genes: pgm:PGRAT_11460 or tmc:LMI_3088